inosine 5'-phosphate degradation in an organism or community that the file does not name
Subsystem of protein (wtscott31/megasphaera-mjr8396c-gem), a genome-scale metabolic model of an organism or community that the file does not name. It holds 17 reactions and 2 genes.

1. Adenosine 5'-monophosphate phosphohydrolase, EC 3.1.3.5
   H2O + AMP => Phosphate + Adenosine  (cytosol)
   Genes: WP_034984718.1
   KEGG R00183; MetaNetX MNXR102037

2. Cytidine-5'-monophosphate phosphohydrolase, EC 3.1.3.5
   H2O + CMP => Phosphate + Cytidine  (cytosol)
   Genes: WP_034984718.1
   KEGG R00511; MetaNetX MNXR102034

3. Uridine 5'-monophosphate phosphohydrolase, EC 3.1.3.5
   H2O + UMP => Phosphate + Uridine  (cytosol)
   Genes: WP_034984718.1
   KEGG R00963; MetaNetX MNXR102032

4. Inosine 5'-monophosphate phosphohydrolase, EC 3.1.3.5
   H2O + IMP => Phosphate + Inosine  (cytosol)
   Genes: WP_034984718.1
   KEGG R01126; MetaNetX MNXR102030

5. IMP:NAD+ oxidoreductase, EC 1.1.1.205
   H2O + NAD + IMP <=> H+ + NADH + XMP  (cytosol)
   Genes: WP_034984214.1
   KEGG R01130; MetaNetX MNXR100830

6. Xanthosine 5'-phosphate phosphohydrolase, EC 3.1.3.5
   H2O + XMP => Phosphate + Xanthosine  (cytosol)
   Genes: WP_034984718.1
   KEGG R02719; MetaNetX MNXR102029

7. Guanosine 5'-monophosphate phosphohydrolase, EC 3.1.3.5
   H2O + GMP => Phosphate + Guanosine  (cytosol)
   Genes: WP_034984718.1
   KEGG R01227; MetaNetX MNXR100381

8. Thymidylate 5'-phosphohydrolase, EC 3.1.3.5
   H2O + dTMP => Phosphate + Thymidine  (cytosol)
   Genes: WP_034984718.1
   KEGG R01569; MetaNetX MNXR102035

9. 2'-Deoxycytidine 5'-monophosphate phosphohydrolase, EC 3.1.3.5
   H2O + dCMP => Phosphate + Deoxycytidine  (cytosol)
   Genes: WP_034984718.1
   KEGG R01664; MetaNetX MNXR102033

10. 2'-Deoxyguanosine 5'-monophosphate phosphohydrolase, EC 3.1.3.5
   H2O + dGMP => Phosphate + Deoxyguanosine  (cytosol)
   Genes: WP_034984718.1
   KEGG R01968; MetaNetX MNXR102038

11. 2'-Deoxyadenosine 5'-monophosphate phosphohydrolase, EC 3.1.3.5
   H2O + dAMP => Phosphate + Deoxyadenosine  (cytosol)
   Genes: WP_034984718.1
   KEGG R02088; MetaNetX MNXR102036

12. 2'-Deoxyuridine 5'-monophosphate phosphohydrolase, EC 3.1.3.5
   H2O + dUMP => Phosphate + Deoxyuridine  (cytosol)
   Genes: WP_034984718.1
   KEGG R02102; MetaNetX MNXR102028

13. Nicotinamide ribonucleotide phosphohydrolase, EC 3.1.3.5
   H2O + Nicotinamide ribonucleotide => Phosphate + N-Ribosylnicotinamide  (cytosol)
   Genes: WP_034984718.1
   KEGG R02323; MetaNetX MNXR101970

14. Nicotinate D-ribonucleotide phosphohydrolase, EC 3.1.3.5
   H2O + Nicotinate ribonucleotide => Phosphate + Nicotinate D-ribonucleoside  (cytosol)
   Genes: WP_034984718.1
   KEGG R03346; MetaNetX MNXR102027

15. 5'-ribonucleotide phosphohydrolase, EC 3.1.3.5
   H2O + 5'-Ribonucleotide => Phosphate + H+ + Ribonucleoside  (cytosol)
   Genes: WP_034984718.1
   KEGG R07297; MetaNetX MNXR110972

16. 5'-nucleotidase (dIMP), EC 3.1.3.5
   H2O + dIMP => Phosphate + Deoxyinosine  (cytosol)
   Genes: WP_034984718.1

17. 6-thioinosine 5'-monophosphate:NAD+ oxidoreductase, EC 1.1.1.205
   H2O + NAD + 6-Thioinosine 5'-monophosphate <=> H+ + NADH + 6-Thioxanthine 5'-monophosphate  (cytosol)
   Genes: WP_034984214.1
   KEGG R08240; MetaNetX MNXR95106